One subsystem of AGORA2 Enterococcus faecium E8sv3, a genome-scale metabolic model of Enterococcus faecium E8sv3, version 2.01: 8 reactions and 4 genes.

- Arabinotriose + 2 Water → 3 L-arabinose in the extracellular space. arabinotriose arabinosidase (EC 3.2.1.55), encoded by SI5_RS13475 or SI5_RS13450. MetaNetX MNXR80461.
- 2 Water + Kestose (2 fru, 1 glc inulin-type fructo-oligosaccharide) → 2 D-Fructose + D-glucose in the extracellular space. Beta-2-1 fructan degradation, extracellular (EC 3.2.1.65), no gene assigned.
- 4 Water + Kestopentaose (4 fru, 1 glc inulin-type fructo-oligosaccharide) → 4 D-Fructose + D-glucose in the extracellular space. Beta-2-1 fructan degradation, extracellular (EC 3.2.1.65), no gene assigned.
- 3 Water + Kestotetraose (3 fru, 1 glc inulin-type fructo-oligosaccharide) → 3 D-Fructose + D-glucose in the extracellular space. Beta-2-1 fructan degradation, extracellular (EC 3.2.1.65), no gene assigned.
- Water + Stachyose ⇌ D-Galactose + Raffinose in the cytosol. a-galactosidase (stachyose) (EC 3.2.1.22), encoded by SI5_RS08740. MetaNetX MNXR35877.
- Water + Raffinose → D-Galactose + Sucrose in the cytosol. Raffinose galactohydrolase (EC 3.2.1.22), encoded by SI5_RS08740. MetaNetX MNXR32322.
- Water + Raffinose → D-Fructose + Melibiose in the cytosol. raffinose hydrolyzing enzyme (EC 3.2.1.26), encoded by SI5_RS04420. MetaNetX MNXR84097.
- Water + Melibiose → D-Galactose + D-glucose in the cytosol. a-galactosidase (melibiose) (EC 3.2.1.22), encoded by SI5_RS08740. MetaNetX MNXR93706.

Subsystem: Plant polysaccharide degradation